One subsystem of m9-EX_glyc_e5.0Context_Model (extrevaro/e-merlin), a genome-scale metabolic model of Escherichia coli str. K-12 substr. MG1655: 5 reactions and 8 genes.
The model file names no subsystems; reactions are grouped by the subsystem or pathway that their identifiers have in BiGG, VMH, KEGG or MetaCyc, so a group may be only a fragment of its pathway.

- Alpha-D-Ribose 5-phosphate <-> D-Ribulose 5-phosphate in the cytosol. Ribose-5-phosphate isomerase (EC 5.3.1.6), encoded by rpiA [b2914] or rpiB [b4090].
- D-Ribulose 5-phosphate <-> D-Xylulose 5-phosphate in the cytosol. Ribulose 5-phosphate 3-epimerase (EC 5.1.3.1), encoded by rpe [b3386] or sgcE [b4301].
- Alpha-D-Ribose 5-phosphate + D-Xylulose 5-phosphate <-> Glyceraldehyde 3-phosphate + Sedoheptulose 7-phosphate in the cytosol. Transketolase (EC 2.2.1.1), encoded by tktB [b2465] or tktA [b2935].
- D-Erythrose 4-phosphate + D-Xylulose 5-phosphate <-> D-Fructose 6-phosphate + Glyceraldehyde 3-phosphate in the cytosol. Transketolase (EC 2.2.1.1), encoded by tktB [b2465] or tktA [b2935].
- Glyceraldehyde 3-phosphate + Sedoheptulose 7-phosphate <-> D-Erythrose 4-phosphate + D-Fructose 6-phosphate in the cytosol. Transaldolase (EC 2.2.1.2), encoded by talB [b0008] or talA [b2464].

Subsystem: Pentose phosphate pathway